all_models_refined (auz107/DS_Lab): Reactions with no subsystem (part 2 of 2)
Organism: Zea mays
197 reactions and 213 genes.

reaction | equation | compartment | EC | gene rule | PMID
R07606_c: L-methionine:thioredoxin-disulfide S-oxidoreductase | H2O + L-Methionine + Thioredoxin disulfide <-> Thioredoxin + L-Methionine (S)-S-oxide | cytosol | - | LOC100282241 [GRMZM2G035620] | -
R04206_c: 3-Phospho-D-erythronate hydro-lyase | 3-Phospho-D-erythronate <-> H2O + Phosphoenol-4-deoxy-3-tetrulosonate | cytosol | - | LOC100273831 [GRMZM2G098079] | -
R04225_c: (S)-3-Methyl-2-oxopentanoate:[dihydrolipoyllysine-residue (2-methylpropanoyl)transferase] lipoyllysine 2-oxidoreductase (decarboxylating, acceptor-2-methylpropanoylating) | CO2 + [Dihydrolipoyllysine-residue (2-methylpropanoyl)transferase] -> H+ + Enzyme N6-(lipoyl)lysine + (S)-3-Methyl-2-oxopentanoic acid | cytosol | - | - | -
R01701_c: 3-methyl-2-oxobutanoate:[dihydrolipoyllysine-residue (2-methylpropanoyl)transferase] lipoyllysine 2-oxidoreductase (decarboxylating, acceptor-2-methylpropanoylating) | H+ + 3-Methyl-2-oxobutanoic acid + Enzyme N6-(lipoyl)lysine -> CO2 + [Dihydrolipoyllysine-residue (2-methylpropanoyl)transferase] | cytosol | - | LOC100381923 [GRMZM2G178958] | -
R01702_c: 4-methyl-2-oxopentanoate:[dihydrolipoyllysine-residue (2-methylpropanoyl)transferase] lipoyllysine 2-oxidoreductase (decarboxylating, acceptor-2-methylpropanoylating) | H+ + 4-Methyl-2-oxopentanoate + Enzyme N6-(lipoyl)lysine -> CO2 + [Dihydrolipoyllysine-residue (2-methylpropanoyl)transferase] | cytosol | - | LOC100282748 [GRMZM2G130440] | -
R04238_c: Aminoacyl-tRNA aminoacylhydrolase | H2O + N-Substituted aminoacyl-tRNA <-> H+ + N-Substituted amino acid + tRNA | cytosol | - | LOC100280714 [GRMZM2G022563] or LOC100274137 [GRMZM2G007757] | -
R04273_c: Peptidylproline cis-trans-isomerase | Peptidylproline (omega=180) <-> Peptidylproline (omega=0) | cytosol | - | - | -
R04319_c: trans-2,3-didehydroacyl-CoA:NADP+ 4-oxidoreductase | 3 H+ + NADP+ + trans-2,3-Dehydroacyl-CoA <-> NADPH + trans,trans-2,3,4,5-Tetradehydroacyl-CoA | cytosol | - | LOC100280714 [GRMZM2G022563] or LOC100274137 [GRMZM2G007757] | -
R04385_c: biotin-carboxyl-carrier-protein:carbon-dioxide ligase (ADP-forming) | ATP + HCO3- + Holo-[carboxylase] <-> Orthophosphate + ADP + 2 H+ + Carboxybiotin-carboxyl-carrier protein | cytosol | - | LOC100136880 [GRMZM2G441541] | -
R04386_c: Acetyl-CoA:carbon-dioxide ligase (ADP-forming) | Malonyl-CoA + Holo-[carboxylase] -> Acetyl-CoA + Carboxybiotin-carboxyl-carrier protein | cytosol | - | LOC100383693 [GRMZM2G179147] and LOC100274595 [GRMZM2G126505] | -
R03552_c: Acetyl-CoA:histone acetyltransferase | Acetyl-CoA + Histone-L-lysine <-> H+ + CoA + Histone N6-acetyl-L-lysine | cytosol | - | LOC100283509 [GRMZM2G174675] | -
R04521_c: (9Z,11E,14Z)-(13S)-Hydroperoxyoctadeca-(9,11,14)-trienoate 12,13-hydro-lyase | 2 H+ + 13(S)-HPOT <-> H2O + (9Z)-(13S)-12,13-Epoxyoctadeca-9,11-dienoic acid | cytosol | - | LOC542023 [GRMZM2G056975] | -
R04546_c: Propanoyl-CoA:acetyl-CoA C-acyltransferase | 2 H+ + Propanoyl-CoA + Chenodeoxycholoyl-CoA -> CoA + 3alpha,7alpha-Dihydroxy-5beta-cholestanoyl-CoA | cytosol | - | LOC100384368 [GRMZM2G050984] | -
R04547_c: rxn03129 | FAD + 3alpha,7alpha-Dihydroxy-5beta-cholestanoyl-CoA -> FADH2 + 3alpha,7alpha-Dihydroxy-5beta-cholest-24-enoyl-CoA | cytosol | - | LOC100274529 [GRMZM2G164141] | -
R04592_c: rxn03148 | FAD + 3alpha,7alpha,12alpha-Trihydroxy-5beta-cholestanoyl-CoA -> FADH2 + 3alpha,7alpha,12alpha-Trihydroxy-5beta-cholest-24-enoyl-CoA | cytosol | - | LOC100502394 [GRMZM2G035749] | -
R04671_c: 4alpha-Methylcholesta-8-en-3beta-ol delta7-delta8-isomerase | 4alpha-Methylcholesta-8-en-3beta-ol -> Methostenol | cytosol | - | LOC103641531 [GRMZM2G359298] | -
R04757_c: 11beta-Hydroxyandrost-4-ene-3,17-dione:NADP+ 11-oxidoreductase | NAD+ + 11beta-Hydroxyandrost-4-ene-3,17-dione -> H+ + NADH + Adrenosterone | cytosol | - | - | -
R04771_c: ATP:L-selenomethione S-adenosyltransferase | ATP + H2O + Selenomethionine -> Orthophosphate + H+ + Diphosphate + Se-Adenosylselenomethionine | cytosol | - | LOC100286018 [GRMZM2G139880] | -
R04939_c: rxn06818 | Se-Adenosylselenomethionine + Methyl group acceptor -> Se-Adenosylselenohomocysteine + Methyl-acceptor | cytosol | - | - | -
R04936_c: Se-Adenosylselenohomocysteine hydrolase | H2O + Se-Adenosylselenohomocysteine -> Adenosine + Selenohomocysteine | cytosol | - | (LOC100281178 [GRMZM2G175499] and LOC103635516 [GRMZM2G128682]) or LOC100280285 [GRMZM2G136106] or (LOC100280285 [GRMZM2G136106] and and LOC100281178 [GRMZM2G175499] and LOC103630641 [GRMZM2G043943] and LOC107546770 [GRMZM2G012328]) or LOC542462 [GRMZM2G125356] | -
R04805_c: rxn03282 | NAD+ + 3alpha,7alpha,26-Trihydroxy-5beta-cholestane -> H+ + NADH + 3alpha,7alpha-Dihydroxy-5beta-cholestan-26-al | cytosol | - | LOC100191334 [GRMZM2G076885] | -
R04506_c: 3alpha,7alpha-Dihydroxy-5beta-cholestan-26-al:NAD+ oxidoreductase | H2O + NAD+ + 3alpha,7alpha-Dihydroxy-5beta-cholestan-26-al -> 2 H+ + NADH + 3alpha,7alpha-Dihydroxy-5beta-cholestanate | cytosol | - | GRMZM2G034143 | -
R04839_c: Tetrahydrocorticosterone:NADP+ 11-oxidoreductase | NAD+ + Tetrahydrocorticosterone -> H+ + NADH + 3alpha,21-Dihydroxy-5beta-pregnane-11,20-dione | cytosol | - | LOC103629163 [GRMZM2G119583] | -
R04885_c: rxn03338 | 2-Carboxy-2,3-dihydro-5,6-dihydroxyindole -> CO2 + 5,6-Dihydroxyindole | cytosol | - | LOC542177 [GRMZM2G003883] and LOC542177 [GRMZM2G003883] and LOC100282820 [GRMZM2G004534] and LOC542177 [GRMZM2G003883] and LOC542177 [GRMZM2G003883] and LOC542177 [GRMZM2G003883] and LOC100283899 [GRMZM2G008714] and LOC542177 [GRMZM2G003883] and LOC100283452 [GRMZM2G150098] | -
R04928_c: ATP:adenylylsulfate 3'-phosphotransferase | ATP + Adenylylselenate -> ADP + 2 H+ + 3'-Phosphoadenylylselenate | cytosol | - | GRMZM2G034143 | -
R04935_c: (5-L-glutamyl)-peptide:Se-Methylselenocysteine 5-glutamyltransferase | (5-L-Glutamyl)-peptide + Se-Methylselenocysteine -> Peptide + gamma-Glutamyl-Se-methylselenocysteine | cytosol | - | GRMZM2G034143 | -
R04942_c: L-Serine hydro-lyase (adding homocysteine) | H2O + Selenocystathionine -> L-Serine + Selenohomocysteine | cytosol | - | LOC103627780 [GRMZM2G404762] | -
R05033_c | ATP + NH3 + Undecaprenyl-diphospho-N-acetylmuramoyl-(N-acetylglucosamine)-L- -> Orthophosphate + ADP + C05899 | cytosol | - | LOC100282107 [GRMZM2G002959] | -
R05090_c | 28 Albireodelphin <-> 25 Gentiodelphin | cytosol | - | LOC100273876 [GRMZM2G041694] | -
R05201_c | Methylcobalamin + Phosphonoacetaldehyde -> 2-Hydroxypropylphosphonate + Vitamin B12 | cytosol | - | LOC100280624 [GRMZM2G079538] and LOC100280624 [GRMZM2G079538] | -
R05494_c: rxn06925 | Oxygen + Fluorene -> H2O + Fluoren-9-ol | cytosol | - | - | -
R05611_c: rxn12008 | Diphosphate + all-trans-Octaprenyl diphosphate <-> Isopentenyl diphosphate + all-trans-Heptaprenyl diphosphate | cytosol | - | LOC100273383 [GRMZM2G025832] | -
R05612_c: trans-hexaprenyltranstransferase | Isopentenyl diphosphate + all-trans-Hexaprenyl diphosphate <-> Diphosphate + all-trans-Heptaprenyl diphosphate | cytosol | - | SMK2 [GRMZM2G023528] | -
R05613_c: PPTT | Isopentenyl diphosphate + all-trans-Pentaprenyl diphosphate <-> Diphosphate + all-trans-Hexaprenyl diphosphate | cytosol | - | LOC100282241 [GRMZM2G035620] | -
R07269_c: di-trans,poly-cis-decaprenyl-diphosphate:isopentenyl-diphosphate undecaprenylcistransferase | Isopentenyl diphosphate + di-trans,poly-cis-Decaprenyl diphosphate <-> Diphosphate + di-trans,poly-cis-Undecaprenyl diphosphate | cytosol | - | LOC100284572 [GRMZM2G146437] or LOC100284572 [GRMZM2G146437] | -
R08748_c: trans,trans,cis-geranylgeranyl-diphosphate:isopentenyl-diphosphate geranylgeranylcistransferase; geranylneryl-diphosphate:isopentenyl-diphosphate geranylnerylcistransferase | Isopentenyl diphosphate + trans,trans,cis-Geranylgeranyl diphosphate <-> Diphosphate + di-trans,poly-cis-Pentaprenyl diphosphate | cytosol | - | - | -
R08749_c: ditrans,dicis-pentaprenyl-diphosphate:isopentenyl-diphosphate pentaprenylcistransferase | Isopentenyl diphosphate + di-trans,poly-cis-Pentaprenyl diphosphate <-> Diphosphate + di-trans,poly-cis-Hexaprenyl diphosphate | cytosol | - | LOC100191862 [GRMZM2G044027] or LOC100273781 [GRMZM2G347717] | -
R08750_c: ditrans,tricis-hexaprenyl-diphosphate:isopentenyl-diphosphate hexaprenylcistransferase | Isopentenyl diphosphate + di-trans,poly-cis-Hexaprenyl diphosphate <-> Diphosphate + di-trans,poly-cis-Heptaprenyl diphosphate | cytosol | - | LOC100281847 [GRMZM2G044337] | -
R08751_c: ditrans,tetracis-heptaprenyl-diphosphate:isopentenyl-diphosphate heptaprenylcistransferase | Isopentenyl diphosphate + di-trans,poly-cis-Heptaprenyl diphosphate <-> Diphosphate + di-trans,poly-cis-Octaprenyl diphosphate | cytosol | - | - | -
R08752_c: ditrans,pentacis-octaprenyl-diphosphate:isopentenyl-diphosphate octaprenylcistransferase | Isopentenyl diphosphate + di-trans,poly-cis-Octaprenyl diphosphate <-> Diphosphate + di-trans,poly-cis-Nonaprenyl diphosphate | cytosol | - | (LOC100501810 [GRMZM2G062151] or AC209987.4_FG002 or LOC103635008 [GRMZM2G075161] or LOC100194166 [GRMZM2G159353] or LOC100194166 [GRMZM2G159353] or LOC103636404 [GRMZM2G470442] or LOC103635008 [GRMZM2G075161] or LOC100384722 [GRMZM2G143235] or LOC100194166 [GRMZM2G159353] or LOC100194166 [GRMZM2G159353] or LOC100194166 [GRMZM2G159353] or LOC100194166 [GRMZM2G159353] or LOC100194166 [GRMZM2G159353] or LOC100194166 [GRMZM2G159353] or LOC100194166 [GRMZM2G159353] or LOC100194166 [GRMZM2G159353] or LOC100194166 [GRMZM2G159353] or LOC100194166 [GRMZM2G159353] or LOC100194166 [GRMZM2G159353] or LOC100194166 [GRMZM2G159353] or LOC100194166 [GRMZM2G159353] or LOC100194166 [GRMZM2G159353] or LOC100194166 [GRMZM2G159353] or LOC100193331 [GRMZM2G103773] or LOC100194166 [GRMZM2G159353] or LOC100281654 [GRMZM2G140915] or LOC100194166 [GRMZM2G159353] or LOC100194166 [GRMZM2G159353] or LOC100194166 [GRMZM2G159353] or GRMZM2G058925 or LOC100280087 [GRMZM2G015542] or LOC103635008 [GRMZM2G075161] or LOC103638801 [GRMZM2G013956] or LOC103638801 [GRMZM2G013956] or LOC103632819 [GRMZM2G431288] or GRMZM2G013357 or GRMZM2G013357 or GRMZM2G013357 or GRMZM2G013357 or GRMZM2G013357 or GRMZM2G013357 or GRMZM2G013357 or GRMZM2G013357 or GRMZM2G013357 or LOC100193602 [GRMZM2G057086] or LOC100193602 [GRMZM2G057086] or LOC100272666 [GRMZM2G012391] or LOC100126887 [GRMZM2G167986] or LOC100501739 [GRMZM2G013082] or LOC103635008 [GRMZM2G075161] or LOC103635008 [GRMZM2G075161] or LOC100194166 [GRMZM2G159353] or LOC100194166 [GRMZM2G159353] or LOC100194166 [GRMZM2G159353] or LOC100194166 [GRMZM2G159353] or GRMZM2G013357 or LOC100193331 [GRMZM2G103773] or LOC103635008 [GRMZM2G075161] or LOC100273063 [GRMZM2G070109] or GRMZM2G013357 or LOC100194166 [GRMZM2G159353] or LOC100273463 [GRMZM2G350020]) or AC205536.3_FG003 or LOC100191305 [GRMZM2G004161] or LOC103646156 [GRMZM2G078373] or AC210173.4_FG005 or LOC100384722 [GRMZM2G143235] or LOC100193331 [GRMZM2G103773] or GRMZM2G012966 | -
R08753_c: ditrans,hexacis-nonaprenyl-diphosphate:isopentenyl-diphosphate nonaprenylcistransferase | Isopentenyl diphosphate + di-trans,poly-cis-Nonaprenyl diphosphate <-> Diphosphate + di-trans,poly-cis-Decaprenyl diphosphate | cytosol | - | LOC100382483 [GRMZM2G079658] | -
R05883_c | 2-C-Methyl-D-erythritol 2,4-cyclodiphosphate + Protein dithiol -> H2O + 1-Hydroxy-2-methyl-2-butenyl 4-diphosphate + Protein disulfide | cytosol | - | LOC100283183 [GRMZM2G007630] | -
R06102_c: R06102 | H2O + Sucrose 6F-phosphate <-> alpha-D-Glucose 6-phosphate + beta-D-Fructose | cytosol | - | AC226235.2_FG | -
R06137_c: rxn07058 | H2O + Cyclic amidines <-> NH3 + Cyclic amide | cytosol | - | (LOC100285945 [GRMZM2G132903] and LOC100285945 [GRMZM2G132903]) or LOC100283153 [GRMZM2G033491] or LOC100284299 [GRMZM2G094655] | -
R06174_c: R06174_c | Glycan + UDP-N-acetylglucosamine <-> Uridine 5'-diphosphate + Glycan | cytosol | - | GRMZM2G062056 | -
R06447_c: di-trans,poly-cis-Decaprenyl-diphosphate:isopentenyl-diphosphate undecaprenylcistransferase | 65 Oxygen + 84 2-Oxoglutarate + 65 Gibberellin A4 -> 65 CO2 + 65 Succinate + 70 Gibberellin A34 | cytosol | - | LOC100382372 [GRMZM2G052630] or LOC100502333 [GRMZM2G001297] | -
R06798_c: rxn04613 | Pelargonidin 3-O-glucoside -> Pelargonidin 3-O-(6-caffeoyl-beta-D-glucoside) 5-O-beta-D-glucoside | cytosol | - | (LOC100501810 [GRMZM2G062151] or AC209987.4_FG002 or LOC103635008 [GRMZM2G075161] or LOC100194166 [GRMZM2G159353] or LOC100194166 [GRMZM2G159353] or LOC103636404 [GRMZM2G470442] or LOC103635008 [GRMZM2G075161] or LOC100384722 [GRMZM2G143235] or LOC100194166 [GRMZM2G159353] or LOC100194166 [GRMZM2G159353] or LOC100194166 [GRMZM2G159353] or LOC100194166 [GRMZM2G159353] or LOC100194166 [GRMZM2G159353] or LOC100194166 [GRMZM2G159353] or LOC100194166 [GRMZM2G159353] or LOC100194166 [GRMZM2G159353] or LOC100194166 [GRMZM2G159353] or LOC100194166 [GRMZM2G159353] or LOC100194166 [GRMZM2G159353] or LOC100194166 [GRMZM2G159353] or LOC100194166 [GRMZM2G159353] or LOC100194166 [GRMZM2G159353] or LOC100194166 [GRMZM2G159353] or LOC100193331 [GRMZM2G103773] or LOC100194166 [GRMZM2G159353] or LOC100281654 [GRMZM2G140915] or LOC100194166 [GRMZM2G159353] or LOC100194166 [GRMZM2G159353] or LOC100194166 [GRMZM2G159353] or GRMZM2G058925 or LOC100280087 [GRMZM2G015542] or LOC103635008 [GRMZM2G075161] or LOC103638801 [GRMZM2G013956] or LOC103638801 [GRMZM2G013956] or LOC103632819 [GRMZM2G431288] or GRMZM2G013357 or GRMZM2G013357 or GRMZM2G013357 or GRMZM2G013357 or GRMZM2G013357 or GRMZM2G013357 or GRMZM2G013357 or GRMZM2G013357 or GRMZM2G013357 or LOC100193602 [GRMZM2G057086] or LOC100193602 [GRMZM2G057086] or LOC100272666 [GRMZM2G012391] or LOC100126887 [GRMZM2G167986] or LOC100501739 [GRMZM2G013082] or LOC103635008 [GRMZM2G075161] or LOC103635008 [GRMZM2G075161] or LOC100194166 [GRMZM2G159353] or LOC100194166 [GRMZM2G159353] or LOC100194166 [GRMZM2G159353] or LOC100194166 [GRMZM2G159353] or GRMZM2G013357 or LOC100193331 [GRMZM2G103773] or LOC103635008 [GRMZM2G075161] or LOC100273063 [GRMZM2G070109] or GRMZM2G013357 or LOC100194166 [GRMZM2G159353] or LOC100273463 [GRMZM2G350020]) or AC205536.3_FG003 or LOC100191305 [GRMZM2G004161] or LOC103646156 [GRMZM2G078373] or AC210173.4_FG005 or LOC100384722 [GRMZM2G143235] or N/A or LOC100193331 [GRMZM2G103773] or GRMZM2G012966 | -
R06960_c: rxn04769 | Neurosporene -> alpha-Zeacarotene | cytosol | - | - | -
R06961_c: rxn04770 | alpha-Zeacarotene -> delta-Carotene | cytosol | - | - | -
R07060_c: rxn04866 | H+ + NADPH + GDP-4-keto-6-L-deoxygalactose <-> NADP+ + GDP-L-fucose | cytosol | - | LOC606484 [GRMZM2G137151] or LOC606484 [GRMZM2G137151] | -
R07145_c: L-iditol:NAD+ 2-oxidoreductase | NAD+ + L-Iditol <-> H+ + NADH + L-Sorbose | cytosol | - | LOC100284572 [GRMZM2G146437] or LOC100284572 [GRMZM2G146437] or LOC100191875 [GRMZM2G112728] or LOC100285808 [GRMZM2G097283] or LOC100191875 [GRMZM2G112728] or LOC100274057 [GRMZM2G178859] | -
R07204_c: 5beta-cholestane-3alpha,7alpha-diol,NADPH:oxygen oxidoreductase(12alpha-hydroxylating) | H+ + Oxygen + NADPH + 3alpha,7alpha-Dihydroxy-5beta-cholestane <-> H2O + NADP+ + 3alpha,7alpha,12alpha-Trihydroxy-5beta-cholestane | cytosol | - | LOC100284572 [GRMZM2G146437] | -
R07297_c: 5'-ribonucleotide phosphohydrolase | H2O + 5'-Ribonucleotide <-> Orthophosphate + Ribonucleoside | cytosol | - | LOC100283069 [GRMZM2G062420] | -
R07343_c: myo-inositol-phosphate phosphohydrolase | H2O + myo-Inositol phosphate <-> Orthophosphate + myo-Inositol | cytosol | - | LOC103646858 [GRMZM2G141383] | -
R07350_c: n-alkanal:NADP+ 2-oxidoreductase | NADP+ + n-Alkanal <-> H+ + NADPH + Alk-2-enal | cytosol | - | LOC100280714 [GRMZM2G022563] | -
R07360_p: S-prenyl-L-cysteine:oxygen oxidoreductase | H2O + Oxygen + Prenyl-L-cysteine <-> H2O2 + Prenal + L-Cysteine | compartment p | - | LOC100280714 [GRMZM2G022563] or LOC100274137 [GRMZM2G007757] | -
R07743_c | 8 Albireodelphin -> 11 Gentiodelphin | cytosol | - | - | -
R07916_c: rxn07706 | 2 Geranylgeranyl diphosphate -> 2 H+ + Phytoene | cytosol | - | LOC100284607 [GRMZM2G044247] | -
R08235_c: 6-mercaptopurin:oxygen oxidoreductase | 65 Oxygen + 84 2-Oxoglutarate + 65 Gibberellin A4 -> 65 CO2 + 65 Succinate + 70 Gibberellin A34 | cytosol | - | LOC100274341 [GRMZM2G143357] | -
R08398_c: rxn11908 | Geranyl diphosphate -> H+ + Geranial | cytosol | - | LOC100284450 [GRMZM2G089121] | -
R08409_c: Plastoquinol:oxidized-plastocyanin oxidoreductase | Plastoquinol-9 + 2 Oxidized plastocyanin <-> Plastoquinone-9 + 2 Reduced plastocyanin | cytosol | - | LOC103646858 [GRMZM2G141383] | -
R08431_c: rxn12078 | 1-Methylpyrrolinium <-> Tropinone | cytosol | - | LOC100192102 [GRMZM2G124434] | -
R08512_c: R-sulfate-ester:glutathione R-transferase | Glutathione + Sulfuric monoester <-> H+ + Sulfate + R-S-Glutathione | cytosol | - | LOC100274307 [GRMZM2G096020] | -
R08512_p: R-sulfate-ester:glutathione R-transferase | Sulfuric monoester + Glutathione <-> H+ + Sulfate + R-S-Glutathione | compartment p | - | LOC100283509 [GRMZM2G174675] | -
R08550_c: protein N6-(dihydrolipoyl)lysine:NAD+ oxidoreductase | NAD+ + Protein N6-(dihydrolipoyl)lysine <-> H+ + NADH + Protein N6-(lipoyl)lysine | cytosol | - | LOC100279709 [GRMZM2G105755] or LOC100283446 [GRMZM2G003038] or LOC100284053 [GRMZM2G136599] or AC198353.5_FG004 or LOC100274531 [GRMZM2G160752] or LOC100273522 [GRMZM2G037624] or LOC100283446 [GRMZM2G003038] | -
R08551_c: cytochrome P-450 reductase | H+ + NADPH + Oxidized flavoprotein <-> NADP+ + Reduced flavoprotein | cytosol | - | LOC542712 [GRMZM2G062396] | -
R08637_c: 2-Aminobut-2-enoate aminohydrolase (spontaneous) | H2O + 2-Aminobut-2-enoate -> NH3 + 2-Oxobutanoate | cytosol | - | LOC100279403 [GRMZM2G059314] | -
R04673_c: (S)-2-Aceto-2-hydroxybutanoate pyruvate-lyase (carboxylating) | 2-(alpha-Hydroxyethyl)thiamine diphosphate + 2-Oxobutanoate -> Thiamin diphosphate + (S)-2-Aceto-2-hydroxybutanoate | cytosol | - | AC196475.3_FG004 | -
R04672_c: (S)-2-Acetolactate pyruvate-lyase (carboxylating) | Thiamin diphosphate + (S)-2-Acetolactate -> Pyruvate + 2-(alpha-Hydroxyethyl)thiamine diphosphate | cytosol | - | - | -
R02293_c: L-2,4-Diaminobutanoate:pyruvate aminotransferase | Pyruvate + L-2,4-Diaminobutanoate <-> L-Alanine + L-Aspartate 4-semialdehyde | cytosol | - | GRMZM2G150736 | -
R03050_c: 2-Acetolactate pyruvate-lyase (carboxylating) | Pyruvate + 2-(alpha-Hydroxyethyl)thiamine diphosphate -> 2-Acetolactate + Thiamin diphosphate | cytosol | - | - | -
R08656_c: L-tyrosine,NADPH:oxygen oxidoreductase (N-hydroxylating, decarboxylating) | Oxygen + L-Tyrosine + NADPH <-> H2O + H+ + CO2 + NADP+ + (Z)-4-Hydroxyphenylacetaldehyde-oxime | cytosol | - | LOC542690 [GRMZM2G137409] | -
R08707_c: N-linked-glycopeptide-(N-acetyl-beta-D-glucosaminyl)-L-asparagine amidohydrolase | H2O + 4-N-(N-Acetyl-D-glucosaminyl)-protein <-> H+ + N-Acetyl-beta-D-glucosaminylamine + Peptide L-aspartate | cytosol | - | LOC100280714 [GRMZM2G022563] | -
R08845_c: UTP:monosaccharide-1-phosphate uridylyltransferase | UTP + alpha-D-Aldose 1-phosphate <-> Diphosphate + UDP-sugar | cytosol | - | LOC103645955 [GRMZM2G093603] | -
R09009_c: UDP-L-arabinopyranose furanomutase | UDP-L-arabinose <-> UDP-L-arabinofuranose | cytosol | - | LOC100283007 [GRMZM2G105644] or AC226235.2_FG001 or LOC100191179 [GRMZM2G481843] or LOC103650598 [GRMZM2G326116] | -
Rxn_mod_1_p | 2-Oxoglutarate + L-Serine -> L-Glutamate + Hydroxypyruvate | compartment p | - | - | -
Lignin_synthesis_c | 1.851 Coniferyl alcohol + 1.587 Sinapyl alcohol + 2.221 4-Coumaryl alcohol -> Lignin | cytosol | - | - | -
Material_synthesis_c | 20.461 Potassium + 5.641 Cl- -> Materials | cytosol | - | - | -
R06061_c: alpha-D-glucose-1-phosphate:alpha-D-glucose-1-phosphate 4-alpha-D-glucosyltransferase | 2 Orthophosphate + Maltose -> 2 D-Glucose 1-phosphate | cytosol | - | - | -
R00017_c: ferrocytochrome-c:hydrogen-peroxide oxidoreductase | 2 H2O + Ferricytochrome c -> 2 H+ + H2O2 + Ferrocytochrome c | cytosol | - | LOC100282090 [GRMZM2G162486] and GRMZM2G043291 and GRMZM2G338131 and LOC103652802 [GRMZM2G403652] | -
R00081_c: Ferrocytochrome-c:oxygen oxidoreductase | 12 H+ + 4 Ferrocytochrome c + 3 Oxygen <-> 6 H2O + 4 Ferricytochrome c | cytosol | - | - | -
R02161_c: Ubiquinol:ferricytochrome-c oxidoreductase | Ferricytochrome c + Ubiquinol <-> 2 H+ + Ferrocytochrome c + Ubiquinone | cytosol | - | LOC100384459 [GRMZM2G099729] | -
R00082_c: Ferrocytochrome c2:oxygen oxidoreductase | Oxygen + 4 Ferrocytochrome c2 <-> 2 H2O + 4 Ferricytochrome c2 | cytosol | - | LOC100193519 [GRMZM2G070422] and GRMZM2G125052 | -
R00784_c: nitric-oxide:ferricytochrome-c2 oxidoreductase | H2O + Ferricytochrome c2 + Nitric oxide <-> H+ + Ferrocytochrome c2 + Nitrite | cytosol | - | LOC103627780 [GRMZM2G404762] | -
R00282_c: NADPH:acceptor oxidoreductase | H+ + NADPH + Hydrogen-acceptor <-> NADP+ + Hydrogen-donor | cytosol | - | LOC100285881 [GRMZM2G153666] or LOC732772 [GRMZM2G160526] | -
R02873_c: Squalene,hydrogen-donor:oxygen oxidoreductase (2,3-epoxidizing) | Oxygen + Hydrogen-donor + Squalene -> H2O + Hydrogen-acceptor + (S)-2,3-Epoxysqualene | cytosol | - | LOC606444 [GRMZM2G088396] | -
R04096_c: 3-Methylbutanoyl-CoA:(acceptor) oxidoreductase | Hydrogen-acceptor + 3-Methylbutanoyl-CoA -> Hydrogen-donor + 3-Methylcrotonyl-CoA | cytosol | - | LOC100272982 [GRMZM2G013726] | -
R04803_c: rxn11626 | Hydrogen-acceptor + beta-Zeacarotene -> Hydrogen + Hydrogen-donor + gamma-Carotene | cytosol | - | LOC100383335 [GRMZM2G044237] | -
R05583_c: rxn06939 | Hydrogen-acceptor + 2,6-Dihydroxycyclohexane-1-carboxyl-CoA -> Hydrogen-donor + 6-Oxo-2-hydroxycyclohexane-1-carboxyl-CoA | cytosol | - | LOC100279709 [GRMZM2G105755] or LOC100283446 [GRMZM2G003038] or LOC100284053 [GRMZM2G136599] or AC198353.5_FG004 or LOC100274531 [GRMZM2G160752] or LOC100273522 [GRMZM2G037624] or LOC100283446 [GRMZM2G003038] or LOC100383639 [GRMZM2G128648] | -